# Cardiolipin Biosynthesis CL(i-12:0/a-15:0/a-15:0/i-12:0)[rac] (SMP0362599)

Organism: Homo sapiens
Category: Metabolite Pathway / Metabolic

## Summary
Cardiolipin (CL) is an important component of the inner mitochondrial membrane where it constitutes about 20% of the total lipid composition. It is essential for the optimal function of numerous enzymes that are involved in mitochondrial energy metabolism (Wikipedia). Cardiolipin biosynthesis occurs mainly in the mitochondria, but there also exists an alternative synthesis route for CDP-diacylglycerol that takes place in the endoplasmic reticulum. This second route may supplement this pathway. All membrane-localized enzymes are coloured dark green in the image. First, dihydroxyacetone phosphate (or glycerone phosphate) from glycolysis is used by the cytosolic enzyme glycerol-3-phosphate dehydrogenase [NAD(+)] to synthesize sn-glycerol 3-phosphate. Second, the mitochondrial outer membrane enzyme glycerol-3-phosphate acyltransferase esterifies an acyl-group to the sn-1 position of sn-glycerol 3-phosphate to form 1-acyl-sn-glycerol 3-phosphate (lysophosphatidic acid or LPA). Third, the enzyme 1-acyl-sn-glycerol-3-phosphate acyltransferase converts LPA into phosphatidic acid (PA or 1,2-diacyl-sn-glycerol 3-phosphate) by esterifying an acyl-group to the sn-2 position of the glycerol backbone. PA is then transferred to the inner mitochondrial membrane to continue cardiolipin synthesis. Fourth, magnesium-dependent phosphatidate cytidylyltransferase catalyzes the conversion of PA into CDP-diacylglycerol. Fifth, CDP-diacylglycerol--glycerol-3-phosphate 3-phosphatidyltransferase synthesizes phosphatidylglycerophosphate (PGP). Sixth, phosphatidylglycerophosphatase and protein-tyrosine phosphatase dephosphorylates PGP to form phosphatidylglycerol (PG). Last, cardiolipin synthase catalyzes the synthesis of cardiolipin by transferring a phosphatidyl group from a second CDP-diacylglycerol to PG. It requires a divalent metal cation cofactor.

## Reactions among these elements
1. Dihydroxyacetone phosphate + NADH => Glycerol 3-phosphate + NAD; catalysed by Glycerol-3-phosphate dehydrogenase [NAD(+)], cytoplasmic (GPD1)
2. Isododecanoyl-CoA + Glycerol 3-phosphate => Coenzyme A + LysoPA(i-12:0/0:0); catalysed by Glycerol-3-phosphate acyltransferase (GPAM)
3. LysoPA(i-12:0/0:0) + Anteisopentadecanoyl-CoA => PA(i-12:0/a-15:0) + Coenzyme A; catalysed by 1-Acyl-sn-glycerol-3-phosphate acyltransferase epsilon (AGPAT5)
4. Cytidine triphosphate + PA(i-12:0/a-15:0) => Pyrophosphate + CDP-DG(i-12:0/a-15:0); catalysed by Phosphatidate cytidylyltransferase 2 (CDS2)
5. CDP-DG(i-12:0/a-15:0) + Glycerol 3-phosphate => PGP(i-12:0/a-15:0) + Cytidine monophosphate; catalysed by CDP-diacylglycerol--glycerol-3-phosphate 3-phosphatidyltransferase, mitochondrial (PGS1)

## Proteins
Glycerol-3-phosphate dehydrogenase [NAD(+)], cytoplasmic (GPD1, P21695); 1-Acyl-sn-glycerol-3-phosphate acyltransferase epsilon (AGPAT5, Q9NUQ2); Phosphatidate cytidylyltransferase 2 (CDS2, O95674); CDP-diacylglycerol--glycerol-3-phosphate 3-phosphatidyltransferase, mitochondrial (PGS1, Q32NB8); Phosphatidylglycerophosphatase and protein-tyrosine phosphatase 1 (PTPMT1, Q8WUK0); Cardiolipin synthase (CRLS1, Q9UJA2); Glycerol-3-phosphate acyltransferase

## Genes in the diagram
GPAM

## Metabolites
Anteisopentadecanoyl-CoA; CDP-DG(a-15:0/i-12:0); CDP-DG(i-12:0/a-15:0); Coenzyme A; Cytidine monophosphate; Cytidine triphosphate; Dihydroxyacetone phosphate; Glycerol 3-phosphate; Hydrogen Ion; Isododecanoyl-CoA; LysoPA(i-12:0/0:0); NAD; NADH; PA(i-12:0/a-15:0); PG(16:0/16:0); PGP(i-12:0/a-15:0); Phosphate; Pyrophosphate; Water

## References
PMID 16678169, PMID 21173190, PMID 22409430, PMID 18238778, PMID 16460752, PMID 24549054, PMID 7772607, PMID 14702039, PMID 17974005